A KEGG organism pathway
Organism: Pseudomonas oryzihabitans PRS08-11306 (Prokaryotes > Bacteria > other Gammaproteobacteria > Pseudomonas) (part 9 of 10)
Derived from the reference map by orthology, which does not show that the pathway is active here.

[Further reactions]
* Formate <=> CO2. Formate + NAD+ <=> H+ + CO2 + NADH (R00519, EC 1.17.1.9). Catalysed by formate dehydrogenase major subunit: BJP27_04020, BJP27_08380, BJP27_08385, BJP27_10570, BJP27_10575; formate dehydrogenase iron-sulfur subunit: BJP27_08375, BJP27_10565; formate dehydrogenase subunit gamma: BJP27_08370, BJP27_10560.
* 4-Guanidinobutanamide <=> 4-Guanidinobutanoate. 4-Guanidinobutanamide + H2O <=> 4-Guanidinobutanoate + Ammonia (R03180, EC 3.5.1.4). Catalysed by amidase: BJP27_01930, amiE, BJP27_02145, BJP27_03810, BJP27_22300.
* 4-Guanidinobutanoate <=> 4-Aminobutanoate. 4-Guanidinobutanoate + H2O <=> 4-Aminobutanoate + Urea (R01990, EC 3.5.3.7). Catalysed by guanidinobutyrase: BJP27_00770.
* L-Arginine <=> D-Arginine (R00567, EC 5.1.1.10). Catalysed by amino-acid racemase: BJP27_20370.
* 4-Guanidinobutanal <=> 4-Guanidinobutanoate. 4-Guanidinobutanal + NAD+ + H2O <=> 4-Guanidinobutanoate + NADH + H+ (R03177, EC 1.2.1.54). Catalysed by 4-guanidinobutyraldehyde dehydrogenase / NAD-dependent aldehyde dehydrogenase: BJP27_05655, BJP27_15490.
* Indole <=> L-Tryptophan. L-Serine + Indole <=> L-Tryptophan + H2O (R00674, EC 4.2.1.20). Catalysed by tryptophan synthase alpha chain: BJP27_14030; tryptophan synthase beta chain: BJP27_14035.
* 3-Dehydroshikimate <=> Shikimate. Shikimate + PQQ <=> 3-Dehydroshikimate + PQQH2 (R02415, EC 1.1.5.8). Catalysed by quinate dehydrogenase (quinone): BJP27_18950.
* 3-Dehydroshikimate <=> Shikimate. Shikimate + NAD+ <=> 3-Dehydroshikimate + NADH + H+ (R06847, EC 1.1.1.24). Catalysed by quinate/shikimate dehydrogenase (NAD+): BJP27_11410.
* Pyridoxal phosphate <=> Pyridoxamine phosphate. Pyridoxamine phosphate + H2O + Oxygen <=> Pyridoxal phosphate + Ammonia + Hydrogen peroxide (R00277, EC 1.4.3.5). Catalysed by pyridoxamine 5'-phosphate oxidase: BJP27_22335.
* Pyridoxamine phosphate <=> Pyridoxamine. ATP + Pyridoxamine <=> ADP + Pyridoxamine phosphate (R02493, EC 2.7.1.35). Catalysed by pyridoxine kinase: BJP27_07905.
* D-Gluconic acid <=> D-Glucono-1,5-lactone. D-Glucono-1,5-lactone + H2O <=> D-Gluconic acid (R01519, EC 3.1.1.17). Catalysed by gluconolactonase: BJP27_01070, BJP27_13250, BJP27_22660.
* D-Glucono-1,5-lactone <=> beta-D-Glucose. beta-D-Glucose + NAD+ <=> D-Glucono-1,5-lactone + NADH + H+ (R01520, EC 1.1.1.47). Catalysed by glucose 1-dehydrogenase: BJP27_19450.
* D-Glucono-1,5-lactone <=> beta-D-Glucose. beta-D-Glucose + NADP+ <=> D-Glucono-1,5-lactone + NADPH + H+ (R01521, EC 1.1.1.47). Catalysed by glucose 1-dehydrogenase: BJP27_19450.
* D-Glucono-1,5-lactone <=> D-Glucose. D-Glucose + Ubiquinone <=> D-Glucono-1,5-lactone + Ubiquinol (R06620, EC 1.1.5.2). Catalysed by quinoprotein glucose dehydrogenase: BJP27_11115.
* D-Gluconic acid <=> 6-Phospho-D-gluconate. ATP + D-Gluconic acid <=> ADP + 6-Phospho-D-gluconate (R01737, EC 2.7.1.12). Catalysed by gluconokinase: BJP27_09805, BJP27_21375.
* O-Phospho-L-serine <=> L-Cysteine. O-Phospho-L-serine + Hydrogen sulfide <=> L-Cysteine + Orthophosphate (R07274, EC 2.5.1.47). Catalysed by cysteine synthase: BJP27_00375.
* Tryptamine <=> Indole-3-acetaldehyde. Tryptamine + H2O + Oxygen <=> Indole-3-acetaldehyde + Ammonia + Hydrogen peroxide (R02173, EC 1.4.3.4). Catalysed by monoamine oxidase: BJP27_17855.
* Thymine <=> Thymidine. Thymidine + Orthophosphate <=> Thymine + 2-Deoxy-D-ribose 1-phosphate (R01570, EC 2.4.2.2, 2.4.2.4). Catalysed by thymidine phosphorylase: BJP27_16385; purine/pyrimidine-nucleoside phosphorylase: BJP27_00705.
* dTTP <=> dTMP. dTTP + H2O <=> dTMP + Diphosphate (R11323, EC 3.6.1.9, 3.6.1.-). Catalysed by nucleoside triphosphate diphosphatase: BJP27_04830; nucleoside triphosphate pyrophosphatase: BJP27_20680.
* dTMP <=> Thymine. dTMP + H2O <=> Thymine + 2-Deoxy-D-ribose 1-phosphate (R12956, EC 3.2.2.10). Catalysed by pyrimidine/purine-5'-nucleotide nucleosidase: BJP27_07875.
* Thymidine <=> dTMP. dTMP + H2O <=> Thymidine + Orthophosphate (R01569, EC 3.1.3.5, 3.1.3.89). Catalysed by 5'/3'-nucleotidase: BJP27_21010; 5'-nucleotidase: BJP27_05475.
* 7,8-Diaminononanoate <=> 8-Amino-7-(carboxyamino)nonanoate. 7,8-Diaminononanoate + CO2 <=> 8-Amino-7-(carboxyamino)nonanoate (R12933, EC 6.3.3.3). Catalysed by dethiobiotin synthetase: BJP27_12990.
* 3-Hydroxypimeloyl-CoA <=> 3-Oxopimeloyl-CoA. 3-Hydroxypimeloyl-CoA + NAD+ <=> 3-Oxopimeloyl-CoA + NADH + H+ (R05305, EC 1.1.1.35). Catalysed by 3-hydroxyacyl-CoA dehydrogenase / enoyl-CoA hydratase / 3-hydroxybutyryl-CoA epimerase / enoyl-CoA isomerase: BJP27_08295.
* 3-Oxopimeloyl-CoA <=> Glutaryl-CoA. 3-Oxopimeloyl-CoA + CoA <=> Glutaryl-CoA + Acetyl-CoA (R05586, EC 2.3.1.16). Catalysed by acetyl-CoA acyltransferase: fadA.
* Biotin <=> Biotinyl-5'-AMP. ATP + Biotin <=> Diphosphate + Biotinyl-5'-AMP (R01074, EC 6.3.4.15). Catalysed by BirA family transcriptional regulator, biotin operon repressor / biotin---[acetyl-CoA-carboxylase] ligase: BJP27_19230.
* Biotinyl-5'-AMP <=> Holo-[carboxylase]. Biotinyl-5'-AMP + Apo-[carboxylase] <=> AMP + Holo-[carboxylase] (R05145, EC 6.3.4.15). Catalysed by BirA family transcriptional regulator, biotin operon repressor / biotin---[acetyl-CoA-carboxylase] ligase: BJP27_19230.
* Naphthalene-1,2-diol <=> 1-Hydroxy-2-naphthoate. 1-Hydroxy-2-naphthoate + NADH + H+ + Oxygen <=> Naphthalene-1,2-diol + CO2 + NAD+ + H2O (R05632, EC 1.14.13.1). Catalysed by salicylate hydroxylase: BJP27_11255.
* Salicylate <=> Catechol. Salicylate + Oxygen + NADH + H+ <=> Catechol + CO2 + NAD+ + H2O (R00818, EC 1.14.13.1). Catalysed by salicylate hydroxylase: BJP27_11255.
* (S)-Allantoin <=> (R)(-)-Allantoin (R03925, EC 5.1.99.3). Catalysed by allantoin racemase: BJP27_03030.
* (S)-Ureidoglycolate <=> Urea. (S)-Ureidoglycolate <=> Glyoxylate + Urea (R00776, EC 4.3.2.3). Catalysed by ureidoglycolate lyase: BJP27_04270.
* Urea <=> Urea-1-carboxylate. ATP + Urea + HCO3- <=> ADP + Orthophosphate + Urea-1-carboxylate (R00774, EC 6.3.4.6). Catalysed by urea/guanidine carboxylase: BJP27_01990.
* Urea-1-carboxylate <=> CO2. Urea-1-carboxylate + H2O <=> 2 CO2 + 2 Ammonia (R00005, EC 3.5.1.54). Catalysed by allophanate hydrolase: BJP27_01985.
* Urea <=> HCO3-. Urea + 2 H2O <=> HCO3- + 2 Ammonia (R13420, EC 3.5.1.5). Catalysed by urease subunit alpha: BJP27_10410; urease subunit beta: BJP27_10405; urease subunit gamma: BJP27_10395.
* HCO3- <=> CO2. HCO3- + H+ <=> CO2 + H2O (R10092, EC 4.2.1.1). Catalysed by carbonic anhydrase: BJP27_15295.
* alpha-Maltose 1-phosphate <=> Amylose. alpha-Maltose 1-phosphate + Amylose(n) <=> Orthophosphate + Amylose(n+2) (R09994, EC 2.4.99.16). Catalysed by starch synthase (maltosyl-transferring): BJP27_01330.
* Starch <=> alpha-D-Glucose. Starch + H2O <=> D-Glucose + Starch (R01790, EC 3.2.1.3). Catalysed by glucoamylase: BJP27_10620.
* Starch <=> Dextrin. Starch <=> Dextrin + Maltose (R02112, EC 3.2.1.1). Catalysed by maltose alpha-D-glucosyltransferase / alpha-amylase: BJP27_01335.
* Maltodextrin <=> Maltose. Maltodextrin + H2O <=> Maltose (R11262, EC 3.2.1.1). Catalysed by maltose alpha-D-glucosyltransferase / alpha-amylase: BJP27_01335.
* Maltose <=> D-Glucose. Maltose + H2O <=> 2 D-Glucose (R00028, EC 3.2.1.20). Catalysed by alpha-glucosidase: BJP27_11090.
* Maltose <=> alpha,alpha-Trehalose (R01557, EC 5.4.99.16). Catalysed by maltose alpha-D-glucosyltransferase / alpha-amylase: BJP27_01335.
* Maltose <=> D-Glucose. Amylose + n D-Glucose <=> n Maltose (R05196, EC 2.4.1.25). Catalysed by 4-alpha-glucanotransferase: BJP27_01380.
* S-Adenosyl-L-homocysteine <=> S-Inosyl-L-homocysteine. S-Adenosyl-L-homocysteine + H2O <=> S-Inosyl-L-homocysteine + Ammonia (R00193, EC 3.5.4.28). Catalysed by 5-methylthioadenosine/S-adenosylhomocysteine deaminase: BJP27_06850.
* 4a-Hydroxytetrahydrobiopterin <=> Dihydrobiopterin. 4a-Hydroxytetrahydrobiopterin <=> Dihydrobiopterin + H2O (R04734, EC 4.2.1.96). Catalysed by 4a-hydroxytetrahydrobiopterin dehydratase: BJP27_20410.
* Tetrahydrobiopterin <=> 7,8-Dihydrobiopterin. Tetrahydrobiopterin + NADP+ <=> 7,8-Dihydrobiopterin + NADPH + H+ (R11765, EC 1.5.1.3). Catalysed by dihydrofolate reductase: BJP27_19495.
* O-Acetyl-L-serine <=> S-Sulfo-L-cysteine. O-Acetyl-L-serine + Thiosulfate <=> S-Sulfo-L-cysteine + Acetate (R03132, EC 2.5.1.144). Catalysed by S-sulfo-L-cysteine synthase (O-acetyl-L-serine-dependent): BJP27_04845.
* Naringenin <=> Naringenin 7-O-beta-D-glucoside. Naringenin 7-O-beta-D-glucoside + H2O <=> Naringenin + beta-D-Glucose (R13081, EC 3.2.1.21). Catalysed by beta-glucosidase: BJP27_20270.
* Tyramine <=> 4-Hydroxyphenylacetaldehyde. Tyramine + H2O + Oxygen <=> 4-Hydroxyphenylacetaldehyde + Ammonia + Hydrogen peroxide (R02382, EC 1.4.3.4). Catalysed by monoamine oxidase: BJP27_17855.
* (S)-4-Hydroxymandelonitrile <=> Dhurrin. Dhurrin + H2O <=> (S)-4-Hydroxymandelonitrile + beta-D-Glucose (R10035, EC 3.2.1.21). Catalysed by beta-glucosidase: BJP27_20270.
* Reduced FMN <=> FMN. Reduced FMN + NADP+ <=> FMN + NADPH + H+ (R05706, EC 1.5.1.38). Catalysed by FMN reductase: BJP27_08475.
* Reduced FMN <=> Dimethylbenzimidazole. Reduced FMN + Oxygen <=> Dimethylbenzimidazole + D-Erythrose 4-phosphate + H2O (R09083, EC 1.13.11.79). Catalysed by 5,6-dimethylbenzimidazole synthase: BJP27_21915.
* Reduced FMN <=> Prenylated FMNH2. Dimethylallyl phosphate + Reduced FMN <=> Prenylated FMNH2 + Orthophosphate (R11225, EC 2.5.1.129). Catalysed by flavin prenyltransferase: BJP27_11665.
* Formaldehyde <=> Formate. Formaldehyde + NAD+ + H2O <=> Formate + NADH + H+ (R00604, EC 1.2.1.46). Catalysed by glutathione-independent formaldehyde dehydrogenase: BJP27_01230, BJP27_13210.
* S-(Hydroxymethyl)glutathione <=> S-Formylglutathione. S-(Hydroxymethyl)glutathione + NAD+ <=> S-Formylglutathione + NADH + H+ (R06983, EC 1.1.1.284). Catalysed by S-(hydroxymethyl)glutathione dehydrogenase / alcohol dehydrogenase: BJP27_20990.
* S-Formylglutathione <=> Formate. S-Formylglutathione + H2O <=> Formate + Glutathione (R00527, EC 3.1.2.12). Catalysed by S-formylglutathione hydrolase: BJP27_20995.
* D-Galacturonate <=> D-Galactaro-1,5-lactone. D-Galacturonate + NAD+ <=> D-Galactaro-1,5-lactone + NADH + H+ (R10841, EC 1.1.1.203). Catalysed by uronate dehydrogenase: BJP27_16050.
* D-Galactaro-1,5-lactone <=> D-Galactaro-1,4-lactone (R10846, EC 5.4.1.4). Catalysed by D-galactarolactone isomerase: BJP27_22685.
* Molybdoenzyme molybdenum cofactor <=> Guanylyl molybdenum cofactor. Molybdoenzyme molybdenum cofactor + GTP <=> Guanylyl molybdenum cofactor + Diphosphate (R11581, EC 2.7.7.77). Catalysed by molybdenum cofactor guanylyltransferase: BJP27_22960.
* Ureidoacrylate <=> Aminoacrylate. Ureidoacrylate + H2O <=> Aminoacrylate + Carbamate (R09980, EC 3.5.1.110). Catalysed by ureidoacrylate peracid hydrolase: BJP27_10345.
* Dopamine <=> 3,4-Dihydroxyphenylacetaldehyde. Dopamine + H2O + Oxygen <=> 3,4-Dihydroxyphenylacetaldehyde + Ammonia + Hydrogen peroxide (R04300, EC 1.4.3.4). Catalysed by monoamine oxidase: BJP27_17855.
* 3-Methoxytyramine <=> 3-Methoxy-4-hydroxyphenylacetaldehyde. 3-Methoxytyramine + H2O + Oxygen <=> 3-Methoxy-4-hydroxyphenylacetaldehyde + Hydrogen peroxide + Ammonia (R04890, EC 1.4.3.4). Catalysed by monoamine oxidase: BJP27_17855.
* 5-Oxoproline <=> L-Glutamate. ATP + 5-Oxoproline + 2 H2O <=> ADP + Orthophosphate + L-Glutamate (R00251, EC 3.5.2.9). Catalysed by 5-oxoprolinase (ATP-hydrolysing) subunit A: BJP27_07130, BJP27_16225.
* Propanoate <=> Propanoyl-CoA. ATP + Propanoate + CoA <=> AMP + Diphosphate + Propanoyl-CoA (R00925, EC 6.2.1.1). Catalysed by acetyl-CoA synthetase: BJP27_00330, BJP27_16300, BJP27_20415, BJP27_22260.
* Propanoate <=> Propanoyl-CoA. Acetyl-CoA + Propanoate <=> Acetate + Propanoyl-CoA (R00928, EC 2.8.3.1). Catalysed by propionate CoA-transferase: BJP27_05820.
* myo-Inositol 4-phosphate <=> myo-Inositol. myo-Inositol 4-phosphate + H2O <=> myo-Inositol + Orthophosphate (R01186, EC 3.1.3.25). Catalysed by myo-inositol-1(or 4)-monophosphatase: BJP27_08130, BJP27_21675.
* Agmatine <=> N-Carbamoylputrescine. Agmatine + H2O <=> N-Carbamoylputrescine + Ammonia (R01416, EC 3.5.3.12). Catalysed by agmatine deiminase: BJP27_09860.
* 4-Aminobutyraldehyde <=> 4-Aminobutanoate. 4-Aminobutyraldehyde + NADP+ + H2O <=> 4-Aminobutanoate + NADPH + H+ (R01986, EC 1.2.1.3). Catalysed by aldehyde dehydrogenase (NAD+): BJP27_01725, BJP27_04150, BJP27_11370.
* 4-Aminobutyraldehyde <=> 4-Aminobutanoate. 4-Aminobutyraldehyde + NAD+ + H2O <=> 4-Aminobutanoate + NADH + H+ (R02549, EC 1.2.1.19, 1.2.1.3, 1.2.1.-). Catalysed by aldehyde dehydrogenase (NAD+): BJP27_01725, BJP27_04150, BJP27_11370; aminobutyraldehyde dehydrogenase: BJP27_03820; 4-guanidinobutyraldehyde dehydrogenase / NAD-dependent aldehyde dehydrogenase: BJP27_05655, BJP27_15490.
* Putrescine <=> 4-Aminobutyraldehyde. Putrescine + Pyruvate <=> 4-Aminobutyraldehyde + L-Alanine (R08714, EC 2.6.1.113). Catalysed by putrescine---pyruvate transaminase: BJP27_09840.
* L-Noradrenaline <=> 3,4-Dihydroxymandelaldehyde. L-Noradrenaline + H2O + Oxygen <=> 3,4-Dihydroxymandelaldehyde + Ammonia + Hydrogen peroxide (R02532, EC 1.4.3.4). Catalysed by monoamine oxidase: BJP27_17855.
* 3,4-Dihydroxymandelaldehyde <=> L-Adrenaline. L-Adrenaline + H2O + Oxygen <=> 3,4-Dihydroxymandelaldehyde + Methylamine + Hydrogen peroxide (R02919, EC 1.4.3.4). Catalysed by monoamine oxidase: BJP27_17855.
* L-Metanephrine <=> 3-Methoxy-4-hydroxyphenylglycolaldehyde. L-Metanephrine + H2O + Oxygen <=> 3-Methoxy-4-hydroxyphenylglycolaldehyde + Hydrogen peroxide + Methylamine (R04894, EC 1.4.3.4). Catalysed by monoamine oxidase: BJP27_17855.
* 3,4-Dihydroxymandelaldehyde <=> 3,4-Dihydroxyphenylethyleneglycol. 3,4-Dihydroxyphenylethyleneglycol + NAD+ <=> 3,4-Dihydroxymandelaldehyde + NADH + H+ (R04880, EC 1.1.1.1). Catalysed by alcohol dehydrogenase: BJP27_10270; S-(hydroxymethyl)glutathione dehydrogenase / alcohol dehydrogenase: BJP27_20990; alcohol dehydrogenase, propanol-preferring: BJP27_11695.
* L-Normetanephrine <=> 3-Methoxy-4-hydroxyphenylglycolaldehyde. L-Normetanephrine + H2O + Oxygen <=> 3-Methoxy-4-hydroxyphenylglycolaldehyde + Ammonia + Hydrogen peroxide (R04893, EC 1.4.3.4). Catalysed by monoamine oxidase: BJP27_17855.
* Creatinine <=> N-Methylhydantoin. Creatinine + H2O <=> N-Methylhydantoin + Ammonia (R02922, EC 3.5.4.21). Catalysed by cytosine/creatinine deaminase: BJP27_22905.
* L-Glutamate 5-semialdehyde <=> L-Glutamate. L-Glutamate 5-semialdehyde + NAD+ + H2O <=> L-Glutamate + NADH + H+ (R00245, EC 1.2.1.88). Catalysed by RHH-type transcriptional regulator, proline utilization regulon repressor / proline dehydrogenase / delta 1-pyrroline-5-carboxylate dehydrogenase: putA.
* 3'-Phosphoadenylyl sulfate <=> Adenylyl sulfate. 3'-Phosphoadenylyl sulfate + H2O <=> Adenylyl sulfate + Orthophosphate (R00508, EC 3.1.3.7). Catalysed by 3'(2'), 5'-bisphosphate nucleotidase: BJP27_15910.
* Galactitol <=> D-Tagatose. Galactitol + NAD+ <=> D-Tagatose + NADH + H+ (R02928, EC 1.1.1.16). Catalysed by galactitol 2-dehydrogenase / sorbitol dehydrogenase: BJP27_02120.
* D-Galactose <=> D-Galactono-1,4-lactone. D-Galactose + NAD+ <=> D-Galactono-1,4-lactone + NADH + H+ (R01094, EC 1.1.1.48). Catalysed by D-galactose 1-dehydrogenase: BJP27_21330.
* D-Galactose <=> D-Galactono-1,4-lactone. D-Galactose + NADP+ <=> D-Galactono-1,4-lactone + NADPH + H+ (R01097, EC 1.1.1.48). Catalysed by D-galactose 1-dehydrogenase: BJP27_21330.
* UDP-L-arabinose <=> UDP-L-arabinofuranose (R09009, EC 5.4.99.9). Catalysed by UDP-galactopyranose mutase: BJP27_00490.
* Raffinose <=> Melibiose. Raffinose + H2O <=> Melibiose + D-Fructose (R02410, EC 3.2.1.26). Catalysed by beta-fructofuranosidase: BJP27_11060.
* Stachyose <=> D-Gal alpha 1->6D-Gal alpha 1->6D-Glucose. Stachyose + H2O <=> D-Gal alpha 1->6D-Gal alpha 1->6D-Glucose + D-Fructose (R03635, EC 3.2.1.26). Catalysed by beta-fructofuranosidase: BJP27_11060.
* sn-Glycerol 3-phosphate <=> Glycerone phosphate. sn-Glycerol 3-phosphate + NAD+ <=> Glycerone phosphate + NADH + H+ (R00842, EC 1.1.1.94). Catalysed by glycerol-3-phosphate dehydrogenase (NAD(P)+): BJP27_06920.
* sn-Glycerol 3-phosphate <=> Glycerone phosphate. sn-Glycerol 3-phosphate + NADP+ <=> Glycerone phosphate + NADPH + H+ (R00844, EC 1.1.1.94). Catalysed by glycerol-3-phosphate dehydrogenase (NAD(P)+): BJP27_06920.
* sn-Glycerol 3-phosphate <=> Glycerol. ATP + Glycerol <=> ADP + sn-Glycerol 3-phosphate (R00847, EC 2.7.1.30). Catalysed by glycerol kinase: BJP27_13890, BJP27_23220.
* sn-Glycerol 3-phosphate <=> Glycerone phosphate. sn-Glycerol 3-phosphate + FAD <=> Glycerone phosphate + FADH2 (R00848, EC 1.1.5.3). Catalysed by glycerol-3-phosphate dehydrogenase: BJP27_23210.
* sn-Glycerol 3-phosphate <=> 1-Acyl-sn-glycerol 3-phosphate. Acyl phosphate + sn-Glycerol 3-phosphate <=> 1-Acyl-sn-glycerol 3-phosphate + Orthophosphate (R12241, EC 2.3.1.275). Catalysed by acyl phosphate:glycerol-3-phosphate acyltransferase: BJP27_16105.
* 1,2-Diacyl-sn-glycerol <=> Phosphatidate. ATP + 1,2-Diacyl-sn-glycerol <=> ADP + Phosphatidate (R02240, EC 2.7.1.107). Catalysed by diacylglycerol kinase (ATP): BJP27_21115.
* 3-(Methylthio)propanoate <=> 1,2-Dihydroxy-5-(methylthio)pent-1-en-3-one. 1,2-Dihydroxy-5-(methylthio)pent-1-en-3-one + Oxygen <=> 3-(Methylthio)propanoate + Formate + CO (R07363, EC 1.13.11.53). Catalysed by 1,2-dihydroxy-3-keto-5-methylthiopentene dioxygenase: BJP27_05050.
* 1-Aminocyclopropane-1-carboxylate <=> 2-Oxobutanoate. 1-Aminocyclopropane-1-carboxylate + H2O <=> 2-Oxobutanoate + Ammonia (R00997, EC 3.5.99.7). Catalysed by 1-aminocyclopropane-1-carboxylate deaminase: BJP27_02080.
* Ethanolamine <=> Acetaldehyde. Ethanolamine <=> Acetaldehyde + Ammonia (R00749, EC 4.3.1.7). Catalysed by ethanolamine ammonia-lyase large subunit: BJP27_10375; ethanolamine ammonia-lyase small subunit: BJP27_10370.
* CDP-diacylglycerol <=> Phosphatidylglycerophosphate. CDP-diacylglycerol + sn-Glycerol 3-phosphate <=> CMP + Phosphatidylglycerophosphate (R01801, EC 2.7.8.5). Catalysed by CDP-diacylglycerol---glycerol-3-phosphate 3-phosphatidyltransferase: BJP27_01150.
* Phosphatidylglycerophosphate <=> Phosphatidylglycerol. Phosphatidylglycerophosphate + H2O <=> Phosphatidylglycerol + Orthophosphate (R02029, EC 3.1.3.27). Catalysed by phosphatidylglycerophosphatase A: BJP27_11800.
* Cardiolipin <=> Phosphatidylglycerol. 2 Phosphatidylglycerol <=> Cardiolipin + Glycerol (R07390, EC 2.7.8.-). Catalysed by cardiolipin synthase A/B: BJP27_01355, BJP27_18110, BJP27_18240.
* Cardiolipin <=> Phosphatidylglycerol. Phosphatidylglycerol + Phosphatidylethanolamine <=> Cardiolipin + Ethanolamine (R11062, EC 2.7.8.-). Catalysed by cardiolipin synthase C: BJP27_12965.
* D-Glucose 6-phosphate <=> D-Glucose. ATP + D-Glucose <=> ADP + D-Glucose 6-phosphate (R00299, EC 2.7.1.2). Catalysed by glucokinase: BJP27_03745.
* D-Glucose 6-phosphate <=> D-Fructose 6-phosphate (R00771, EC 5.3.1.9). Catalysed by glucose-6-phosphate isomerase: BJP27_16305; transaldolase / glucose-6-phosphate isomerase: BJP27_06595.
* Glutathione <=> Cys-Gly. Glutathione + H2O <=> Cys-Gly + L-Glutamate (R00494, EC 3.4.19.13). Catalysed by gamma-glutamyltranspeptidase / glutathione hydrolase: BJP27_02670, BJP27_03590, BJP27_16970.
* Cys-Gly <=> Glycine + L-Cysteine. Cys-Gly + H2O <=> L-Cysteine + Glycine (R00899, EC 3.4.11.1, 3.4.11.2). Catalysed by leucyl aminopeptidase: BJP27_19755; aminopeptidase N: BJP27_23050.
* Glutathione <=> (5-L-Glutamyl)-L-amino acid. Glutathione + L-Amino acid <=> Cys-Gly + (5-L-Glutamyl)-L-amino acid (R01262, EC 2.3.2.2). Catalysed by gamma-glutamyltranspeptidase / glutathione hydrolase: BJP27_02670, BJP27_03590, BJP27_16970.
* Glutathione <=> R-S-Glutathione. RX + Glutathione <=> Halide + R-S-Glutathione (R03522, EC 2.5.1.18). Catalysed by glutathione S-transferase: BJP27_01885, BJP27_02765, BJP27_07050, BJP27_07995, BJP27_10775, BJP27_15320, BJP27_18205.
* R-S-Glutathione <=> R-S-Cysteinylglycine. R-S-Glutathione + H2O <=> R-S-Cysteinylglycine + L-Glutamate (R03916, EC 2.3.2.2). Catalysed by gamma-glutamyltranspeptidase / glutathione hydrolase: BJP27_02670, BJP27_03590, BJP27_16970.
* R-S-Cysteinylglycine <=> S-Substituted L-cysteine. R-S-Cysteinylglycine + H2O <=> S-Substituted L-cysteine + Glycine (R04951, EC 3.4.11.1, 3.4.11.2). Catalysed by leucyl aminopeptidase: BJP27_19755; aminopeptidase N: BJP27_23050.
* Glutathione disulfide <=> Glutathione. 2 Glutathione + NADP+ <=> Glutathione disulfide + NADPH + H+ (R00115, EC 1.8.1.7). Catalysed by glutathione reductase (NADPH): BJP27_01270.
* Glutathione <=> 5-Oxoproline + Cys-Gly. Glutathione <=> Cys-Gly + 5-Oxoproline (R11861, EC 4.3.2.7). Catalysed by glutathione-specific gamma-glutamylcyclotransferase: BJP27_01180.
* Glutathione disulfide <=> Glutathione. Hydrogen peroxide + 2 Glutathione <=> Glutathione disulfide + 2 H2O (R00274, EC 1.11.1.9). Catalysed by glutathione peroxidase: BJP27_00405, BJP27_10430.
* L-Fuculose 1-phosphate <=> Glycerone phosphate. L-Fuculose 1-phosphate <=> Glycerone phosphate + (S)-Lactaldehyde (R02262, EC 4.1.2.17). Catalysed by L-fuculose-phosphate aldolase: BJP27_04130.
* L-Fucose <=> L-Fucono-1,5-lactone. L-Fucose + NAD+ <=> L-Fucono-1,5-lactone + NADH + H+ (R08926, EC 1.1.1.122). Catalysed by D-threo-aldose 1-dehydrogenase: BJP27_19630.
* Peptide <=> L-Proline. Peptide + H2O <=> L-Proline + Peptide (R00135, EC 3.4.11.5). Catalysed by proline iminopeptidase: BJP27_17385.
* (R)-Malate <=> Pyruvate. (R)-Malate + NAD+ <=> Pyruvate + CO2 + NADH + H+ (R00215, EC 1.1.1.83). Catalysed by tartrate dehydrogenase/decarboxylase / D-malate dehydrogenase: BJP27_13715.
* 4-Hydroxy-2-oxoglutarate <=> Glyoxylate. 4-Hydroxy-2-oxoglutarate <=> Pyruvate + Glyoxylate (R00470, EC 4.1.3.42). Catalysed by 2-dehydro-3-deoxyphosphogluconate aldolase / (4S)-4-hydroxy-2-oxoglutarate aldolase: BJP27_02805.
* L-Asparagine <=> L-Aspartate. L-Asparagine + H2O <=> L-Aspartate + Ammonia (R00485, EC 3.5.1.1). Catalysed by L-asparaginase: BJP27_14500.
* Formamide <=> Ammonia. Formamide + H2O <=> Formate + Ammonia (R00524, EC 3.5.1.49). Catalysed by formamidase: BJP27_01965.
* L-Asparagine <=> L-Aspartate. ATP + L-Aspartate + L-Glutamine + H2O <=> AMP + Diphosphate + L-Asparagine + L-Glutamate (R00578, EC 6.3.5.4). Catalysed by asparagine synthase (glutamine-hydrolysing): BJP27_23195.
* ITP <=> IMP. ITP + H2O <=> IMP + Diphosphate (R00720, EC 3.6.1.66). Catalysed by XTP/dITP diphosphohydrolase: BJP27_17700; nucleoside triphosphate diphosphatase: BJP27_04830.
* ITP <=> IDP. ATP + IDP <=> ADP + ITP (R00722, EC 2.7.4.6). Catalysed by nucleoside-diphosphate kinase: BJP27_08080.
* Ethanol <=> Acetaldehyde. Ethanol + NADP+ <=> Acetaldehyde + NADPH + H+ (R00746, EC 1.1.1.2). Catalysed by alcohol dehydrogenase (NADP+): BJP27_07830.
* Ethanol <=> Acetaldehyde. Ethanol + NAD+ <=> Acetaldehyde + NADH + H+ (R00754, EC 1.1.1.1). Catalysed by alcohol dehydrogenase: BJP27_10270; S-(hydroxymethyl)glutathione dehydrogenase / alcohol dehydrogenase: BJP27_20990; alcohol dehydrogenase, propanol-preferring: BJP27_11695.
* Mannitol <=> D-Fructose. Mannitol + NAD+ <=> D-Fructose + NADH + H+ (R00868, EC 1.1.1.67). Catalysed by mannitol 2-dehydrogenase: BJP27_21635.
* D-Sorbitol <=> D-Fructose. D-Sorbitol + NAD+ <=> D-Fructose + NADH + H+ (R00875, EC 1.1.1.-). Catalysed by galactitol 2-dehydrogenase / sorbitol dehydrogenase: BJP27_02120.
* Dolichyl phosphate D-mannose <=> GDP-mannose + Dolichyl phosphate. GDP-mannose + Dolichyl phosphate <=> GDP + Dolichyl phosphate D-mannose (R01009, EC 2.4.1.83). Catalysed by dolichol-phosphate mannosyltransferase: BJP27_06775.
* D-Ribose <=> D-Ribose 5-phosphate. ATP + D-Ribose <=> ADP + D-Ribose 5-phosphate (R01051, EC 2.7.1.15). Catalysed by ribokinase: BJP27_00745, BJP27_02735, BJP27_03090.
* ADP-ribose <=> D-Ribose 5-phosphate. ADP-ribose + H2O <=> AMP + D-Ribose 5-phosphate (R01054, EC 3.6.1.13, 3.6.1.-). Catalysed by ADP-ribose diphosphatase: BJP27_09120; ADP compounds hydrolase: BJP27_15915.
* 2-Oxosuccinamate <=> Oxaloacetate. 2-Oxosuccinamate + H2O <=> Oxaloacetate + Ammonia (R00348, EC 3.5.1.3). Catalysed by omega-amidase: BJP27_08030.
* Acyl-[acyl-carrier protein] <=> trans-2,3-Dehydroacyl-[acyl-carrier protein]. Acyl-[acyl-carrier protein] + NADP+ <=> trans-2,3-Dehydroacyl-[acyl-carrier protein] + NADPH + H+ (R01404, EC 1.3.1.10). Catalysed by enoyl-[acyl-carrier protein] reductase I: BJP27_02310.
* 5-Methylcytosine <=> Thymine. 5-Methylcytosine + H2O <=> Thymine + Ammonia (R01411, EC 3.5.4.1). Catalysed by cytosine/creatinine deaminase: BJP27_22905.
* D-Xylonate <=> 2-Dehydro-3-deoxy-D-xylonate. D-Xylonate <=> 2-Dehydro-3-deoxy-D-xylonate + H2O (R02429, EC 4.2.1.82). Catalysed by xylonate dehydratase: BJP27_09150.
* D-Xylose <=> D-Xylulose (R01432, EC 5.3.1.5). Catalysed by xylose isomerase: BJP27_03115, BJP27_12790.
* Cob(I)alamin <=> Cobamide coenzyme. ATP + Cob(I)alamin <=> Triphosphate + Cobamide coenzyme (R01492, EC 2.5.1.17). Catalysed by cob(I)alamin adenosyltransferase: BJP27_18785; cob(I)alamin adenosyltransferase: BJP27_21905.
* 2-Amino-2-deoxy-D-gluconate <=> 2-Dehydro-3-deoxy-D-gluconate. 2-Amino-2-deoxy-D-gluconate <=> 2-Dehydro-3-deoxy-D-gluconate + Ammonia (R01544, EC 4.3.1.9). Catalysed by glucosaminate ammonia-lyase: BJP27_17955.
* Deoxycytidine <=> dCMP. dCMP + H2O <=> Deoxycytidine + Orthophosphate (R01664, EC 3.1.3.5, 3.1.3.89). Catalysed by 5'/3'-nucleotidase: BJP27_21010; 5'-nucleotidase: BJP27_05475.
* Pyridoxal <=> Pyridoxamine. Pyridoxamine + H2O + Oxygen <=> Pyridoxal + Ammonia + Hydrogen peroxide (R01710, EC 1.4.3.5). Catalysed by pyridoxamine 5'-phosphate oxidase: BJP27_22335.
* Pyridoxal <=> Pyridoxine. Pyridoxine + Oxygen <=> Pyridoxal + Hydrogen peroxide (R01711, EC 1.4.3.5). Catalysed by pyridoxamine 5'-phosphate oxidase: BJP27_22335.
* (R)-S-Lactoylglutathione <=> (R)-Lactate. (R)-S-Lactoylglutathione + H2O <=> Glutathione + (R)-Lactate (R01736, EC 3.1.2.6). Catalysed by hydroxyacylglutathione hydrolase: BJP27_02300.
* 2-Keto-D-gluconic acid <=> D-Gluconic acid. D-Gluconic acid + NADP+ <=> 2-Keto-D-gluconic acid + NADPH + H+ (R01739, EC 1.1.1.215). Catalysed by glyoxylate/hydroxypyruvate/2-ketogluconate reductase: BJP27_18275.
* 2-Keto-D-gluconic acid <=> D-Gluconic acid. D-Gluconic acid + FAD <=> 2-Keto-D-gluconic acid + FADH2 (R01741, EC 1.1.99.3). Catalysed by gluconate 2-dehydrogenase alpha chain: BJP27_15390; gluconate 2-dehydrogenase gamma chain: BJP27_15395, BJP27_22985.
* O-Acetyl-L-homoserine <=> L-Homoserine. Acetyl-CoA + L-Homoserine <=> CoA + O-Acetyl-L-homoserine (R01776, EC 2.3.1.31). Catalysed by homoserine O-acetyltransferase/O-succinyltransferase: BJP27_17710.
* Quinate <=> 3-Dehydroquinate. Quinate + NAD+ <=> 3-Dehydroquinate + NADH + H+ (R01872, EC 1.1.1.24). Catalysed by quinate/shikimate dehydrogenase (NAD+): BJP27_11410.
* Quinate <=> 3-Dehydroquinate. Quinate + PQQ <=> PQQH2 + 3-Dehydroquinate (R01873, EC 1.1.5.8). Catalysed by quinate dehydrogenase (quinone): BJP27_18950.
* Imidazole-4-acetaldehyde <=> Imidazole-4-acetate. Imidazole-4-acetaldehyde + NAD+ + H2O <=> Imidazole-4-acetate + NADH + H+ (R04065, EC 1.2.1.3). Catalysed by aldehyde dehydrogenase (NAD+): BJP27_01725, BJP27_04150, BJP27_11370.
* N-Methylhistamine <=> Methylimidazole acetaldehyde. N-Methylhistamine + H2O + Oxygen <=> Methylimidazole acetaldehyde + Ammonia + Hydrogen peroxide (R04674, EC 1.4.3.4). Catalysed by monoamine oxidase: BJP27_17855.
* Mannitol <=> D-Mannitol 1-phosphate. D-Mannitol 1-phosphate + H2O <=> Mannitol + Orthophosphate (R02167, EC 3.1.3.22). Catalysed by mannitol-1-/sugar-/sorbitol-6-phosphatase: BJP27_17840.
* trans-Aconitate <=> cis-Aconitate (R02244, EC 5.3.3.7). Catalysed by aconitate Delta-isomerase: BJP27_03380.

This pathway is Metabolic pathways - Pseudomonas oryzihabitans PRS08-11306.
KEGG pathway ppsl01100
